gapfilled_cpd11461_c0 (C-CoMP-STC/GEM-mit1002): Galactose metabolism
Organism: an organism or community that the file does not name
15 reactions and 6 genes.
The model file names no subsystems; reactions are grouped by the subsystem or pathway that their identifiers have in BiGG, VMH, KEGG or MetaCyc, so a group may be only a fragment of its pathway.

1. ATP:D-tagatose-6-phosphate 1-phosphotransferase (rxn02314_c0), EC 2.7.1.11, 2.7.1.144, 2.7.1.56
   ATP + D-Tagatose 6-phosphate -> ADP + H+ + D-Tagatose 1,6-biphosphate  (cytosol)
   Genes: 1912

2. UDPglucose 4-epimerase (rxn00214_c0), EC 5.1.3.2
   UDP-glucose <-> UDP-galactose  (cytosol)
   Genes: 946

3. UDPglucose:alpha-D-galactose-1-phosphate uridylyltransferase (rxn00701_c0), EC 2.7.7.12
   UDP-glucose + D-Galactose 1-phosphate <-> UDP-galactose + Glucose-1-phosphate  (cytosol)
   Genes: 181

4. N-Acetyl-D-galactosamine 6-phosphate amidohydrolase (rxn03504_c0), EC 3.5.1.25
   H2O + N-Acetyl-D-galactosamine 6-phosphate <-> Acetate + D-Galactosamine 6-phosphate  (cytosol)
   Genes: 887

5. a-galactosidase (stachyose) (rxn02596_c0), EC 3.2.1.22
   H2O + Stachyose -> Galactose + Melitose  (cytosol)
   Genes: 187

6. melibiose galactohydrolase (rxn00817_c0), EC 3.2.1.22
   H2O + Melibiose <-> D-Glucose + Galactose  (cytosol)
   Genes: 187

7. ATP:D-galactose 1-phosphotransferase (rxn00808_c0), EC 2.7.1.6
   ATP + Galactose -> ADP + H+ + D-Galactose 1-phosphate  (cytosol)
   Genes: 182

8. UTP:alpha-D-galactose-1-phosphate uridylyltransferase (rxn00355_c0), EC 2.7.7.10
   UTP + D-Galactose 1-phosphate -> PPi + UDP-galactose  (cytosol)
   Genes: 181

9. ATP:D-galactose 1-phosphotransferase (rxn15121_c0), EC 2.7.1.6
   ATP + alpha-D-Galactose <-> ADP + H+ + D-Galactose 1-phosphate  (cytosol)

10. galactitol:NAD+ 1-oxidoreductase (rxn11551_c0), EC 1.1.1.21
   NADH + H+ + Galactose <-> NAD + Dulcose  (cytosol)

11. D-Galactose:NAD+ 1-oxidoreductase (rxn00810_c0), EC 1.1.1.48
   NAD + Galactose <-> NADH + H+ + D-Galactono-1,4-lactone  (cytosol)

12. Raffinose galactohydrolase (rxn00818_c0), EC 3.2.1.22
   H2O + Melitose -> Sucrose + Galactose  (cytosol)
   Genes: 187

13. rxn03838 (rxn03838_c0), EC 3.2.1.22
   H2O + Manninotriose -> Galactose + Melibiose  (cytosol)
   Genes: 187

14. Lactose 6-phosphate 6-phosphogalactohydrolase (rxn02332_c0), EC 3.2.1.85
   H2O + Lactose-6-phosphate <-> beta-D-Glucose + 6-Phospho-D-galactose  (cytosol)

15. ATP:2-dehydro-3-deoxy-galactonokinase (rxn02429_c0), EC 2.7.1.178, 2.7.1.58
   ATP + 2-Dehydro-3-deoxy-D-galactonate <-> ADP + H+ + 2-Dehydro-3-deoxy-D-galactonate 6-phosphate  (cytosol)